acMicro-1 (celawson87/reverseEcology): Pentose phosphate pathway
Organism: an organism or community that the file does not name
8 reactions and 8 genes.
The model file names no subsystems; reactions are grouped by the subsystem or pathway that their identifiers have in BiGG, VMH, KEGG or MetaCyc, so a group may be only a fragment of its pathway.

reaction | equation | compartment | EC | gene rule | PMID
Sedoheptulose-7-phosphate:D-glyceraldehyde-3-phosphate | Glyceraldehyde3-phosphate + Sedoheptulose7-phosphate <=> ribose-5-phosphate + D-Xylulose5-phosphate | cytosol | 2.2.1.1 | acMicro-1_CDS_730 | -
ATP:D-ribose-5-phosphate pyrophosphotransferase | ATP + ribose-5-phosphate <=> AMP + PRPP | cytosol | 2.7.6.1 | acMicro-1_CDS_700 | -
D-Ribose-5-phosphate ketol-isomerase | ribose-5-phosphate <=> D-Ribulose5-phosphate | cytosol | 5.3.1.6 | acMicro-1_CDS_142 | -
D-Ribulose-5-phosphate 3-epimerase | D-Ribulose5-phosphate <=> D-Xylulose5-phosphate | cytosol | 5.1.3.1 | acMicro-1_CDS_63 | -
Sedoheptulose-7-phosphate:D-glyceraldehyde-3-phosphate | Glyceraldehyde3-phosphate + Sedoheptulose7-phosphate <=> D-fructose-6-phosphate + D-Erythrose4-phosphate | cytosol | 2.2.1.2 | acMicro-1_CDS_729 | -
beta-D-Glucose-6-phosphate:NADP+ 1-oxoreductase | NADP + beta-D-Glucose 6-phosphate <=> NADPH + H+ + 6-phospho-D-glucono-1-5-lactone | cytosol | 1.1.1.49 | acMicro-1_CDS_302 | -
6-Phospho-D-glucono-1,5-lactone lactonohydrolase | H2O + 6-phospho-D-glucono-1-5-lactone => H+ + 6-Phospho-D-gluconate | cytosol | 3.1.1.31 | acMicro-1_CDS_300 | -
6-Phospho-D-gluconate:NADP+ 2-oxidoreductase (decarboxylating) | NADP + 6-Phospho-D-gluconate => NADPH + CO2 + D-Ribulose5-phosphate | cytosol | 1.1.1.351, 1.1.1.44 | acMicro-1_CDS_702 | -

Genes: acMicro-1_CDS_730, acMicro-1_CDS_729, acMicro-1_CDS_63, acMicro-1_CDS_302, acMicro-1_CDS_700, acMicro-1_CDS_142, acMicro-1_CDS_702, acMicro-1_CDS_300